ecMouseGEM_batch (ecModels, model): Fatty acid oxidation (part 1 of 9)
Organism: an organism that the file does not name
1507 reactions and 71 genes.

reaction | equation | compartment | EC | gene rule | PMID
Transport into the Cytosol from Peroxisome (Carnitine) | O-propanoylcarnitine [peroxisome] → O-propanoylcarnitine [cytosol] | several | - | - | -
Transport into the Mitochondria from Cytosol (Carnitine) | O-propanoylcarnitine [cytosol] → O-propanoylcarnitine [mitochondria] | several | - | Slc25a20 | -
Transport into the Mitochondria from Cytosol (Carnitine) (reversible) | O-propanoylcarnitine [mitochondria] → O-propanoylcarnitine [cytosol] | several | - | Slc25a20 | -
Transport of Butyryl Carnitine into the Extra Cellular Space | O-butanoylcarnitine [cytosol] → O-butanoylcarnitine [extracellular] | several | 1.1.1.62 | - | -
Transport of Octanoyl Carnitine into the Extra Cellular Space | L-octanoylcarnitine [cytosol] → L-octanoylcarnitine [extracellular] | several | - | - | -
Fatty Acid Beta Oxidation (C5->C5Oh), Mitochondrial | 3-methylcrotonyl-CoA + H2O → 3-Hydroxyisovaleryl Coenzyme A | mitochondria | - | - | -
Transport of 3-Hydroxyisovalerylcoa from Mitochondria into the Cytosol | 3-Hydroxyisovaleryl Coenzyme A [mitochondria] → 3-Hydroxyisovaleryl Coenzyme A [cytosol] | several | - | Dbi | -
Transport of 3-Hydroxyisovalerylcoa from Mitochondria into the Cytosol (reversible) | 3-Hydroxyisovaleryl Coenzyme A [cytosol] → 3-Hydroxyisovaleryl Coenzyme A [mitochondria] | several | - | Dbi | -
(3-Hydroxyisovalerylcoa->3-Hydroxyisovalerylcarnitine) (arm) | L-carnitine + 3-Hydroxyisovaleryl Coenzyme A → pmet_MA-R06278 | cytosol | - | Cpt1a or Cpt1b or Cpt1c | -
(3-Hydroxyisovalerylcoa->3-Hydroxyisovalerylcarnitine) (No1) | 2.8461e-06 prot_P97742 + pmet_MA-R06278 → CoA + 3-Hydroxy-Isovaleryl Carnitine | cytosol | - | Cpt1a | -
Transport of 3-Hydroxy-Isovaleryl Carnitine into Extra Cellular Space | 3-Hydroxy-Isovaleryl Carnitine [cytosol] → 3-Hydroxy-Isovaleryl Carnitine [extracellular] | several | - | - | -
(3-Hydroxyisovalerylcoa->3-Hydroxyisovalerylcarnitine) (reversible) (arm) | CoA + 3-Hydroxy-Isovaleryl Carnitine → pmet_MA-R06278_REV | cytosol | - | Cpt1a or Cpt1b or Cpt1c | -
(3-Hydroxyisovalerylcoa->3-Hydroxyisovalerylcarnitine) (reversible) (No1) | 2.8461e-06 prot_P97742 + pmet_MA-R06278_REV → L-carnitine + 3-Hydroxyisovaleryl Coenzyme A | cytosol | - | Cpt1a | -
Active Transport (reversible) | L-carnitine [cytosol] + propanoyl-CoA [mitochondria] → L-carnitine [mitochondria] + propanoyl-CoA [cytosol] | several | - | - | -
Active Transport | L-carnitine [mitochondria] + propanoyl-CoA [cytosol] → L-carnitine [cytosol] + propanoyl-CoA [mitochondria] | several | - | - | -
Carnitine Octadecenoyl Transferase (reversible) | L-carnitine + oleoyl-CoA → CoA + octadecenoylcarnitine(5) | cytosol | - | - | -
C181 Transport into the Mitochondria | octadecenoylcarnitine(5) [cytosol] → octadecenoylcarnitine(5) [mitochondria] | several | 2.3.1.21 | Slc25a20 | -
C181 Transport into the Mitochondria (reversible) | octadecenoylcarnitine(5) [mitochondria] → octadecenoylcarnitine(5) [cytosol] | several | 2.3.1.21 | Slc25a20 | -
Carnitine Octadecenoyl Transferase | CoA + octadecenoylcarnitine(5) → L-carnitine + oleoyl-CoA | cytosol | - | - | -
Carnitine O-Palmitoyltransferase (arm) | L-carnitine + (2E)-hexadecenoyl-CoA → pmet_MA-R00103 | cytosol | - | Cpt1a or Cpt1b or Cpt1c | -
Carnitine O-Palmitoyltransferase (No1) | 2.8461e-06 prot_P97742 + pmet_MA-R00103 → CoA + hexadecenoylcarnitine(9) | cytosol | - | Cpt1a | -
C161 Transport into the Mitochondria | hexadecenoylcarnitine(9) [cytosol] → hexadecenoylcarnitine(9) [mitochondria] | several | 2.3.1.21 | Slc25a20 | -
C161 Transport into the Mitochondria (reversible) | hexadecenoylcarnitine(9) [mitochondria] → hexadecenoylcarnitine(9) [cytosol] | several | 2.3.1.21 | Slc25a20 | -
Carnitine O-Palmitoyltransferase (reversible) (arm) | CoA + hexadecenoylcarnitine(9) → pmet_MA-R00103_REV | cytosol | - | Cpt1a or Cpt1b or Cpt1c | -
Carnitine O-Palmitoyltransferase (reversible) (No1) | 2.8461e-06 prot_P97742 + pmet_MA-R00103_REV → L-carnitine + (2E)-hexadecenoyl-CoA | cytosol | - | Cpt1a | -
Transport of Octadecenoyl Coenzyme A into Mitochondrial Matrix (arm) | L-carnitine + oleoyl-CoA → pmet_MA-R00108 | cytosol | - | Cpt1a or Cpt1b or Cpt1c | -
Transport of Octadecenoyl Coenzyme A into Mitochondrial Matrix (No1) | 2.8461e-06 prot_P97742 + pmet_MA-R00108 → CoA + octadecenoylcarnitine(5) | cytosol | - | Cpt1a | -
Transport of Octadecenoyl Coenzyme A into Mitochondrial Matrix (reversible) (arm) | CoA + octadecenoylcarnitine(5) → pmet_MA-R00108_REV | cytosol | - | Cpt1a or Cpt1b or Cpt1c | -
Transport of Octadecenoyl Coenzyme A into Mitochondrial Matrix (reversible) (No1) | 2.8461e-06 prot_P97742 + pmet_MA-R00108_REV → L-carnitine + oleoyl-CoA | cytosol | - | Cpt1a | -
Carnitine O-Palmitoyltransferase (arm) | (2E)-octadecenoyl-CoA + L-carnitine → pmet_MA-R00452 | cytosol | - | Cpt1a or Cpt1b or Cpt1c | -
Carnitine O-Palmitoyltransferase (No1) | 2.8461e-06 prot_P97742 + pmet_MA-R00452 → (9E)-octadecenoylcarnitine + CoA | cytosol | - | Cpt1a | -
Transport of (9E)-Octadecenoylcarnitine, Mitochondrial | (9E)-octadecenoylcarnitine [cytosol] → (9E)-octadecenoylcarnitine [mitochondria] | several | 2.3.1.21 | Slc25a20 | -
Transport of (9E)-Octadecenoylcarnitine, Mitochondrial (reversible) | (9E)-octadecenoylcarnitine [mitochondria] → (9E)-octadecenoylcarnitine [cytosol] | several | 2.3.1.21 | Slc25a20 | -
Carnitine O-Palmitoyltransferase (reversible) (arm) | (9E)-octadecenoylcarnitine + CoA → pmet_MA-R00452_REV | cytosol | - | Cpt1a or Cpt1b or Cpt1c | -
Carnitine O-Palmitoyltransferase (reversible) (No1) | 2.8461e-06 prot_P97742 + pmet_MA-R00452_REV → (2E)-octadecenoyl-CoA + L-carnitine | cytosol | - | Cpt1a | -
Fatty-Acid- Coenzyme A Ligase (reversible) (No1) | (2E)-octadecenoyl-CoA + AMP + PPi + 4.6296e-05 prot_P41216 → ATP + CoA + elaidate | cytosol | - | Acsl1 | -
Fatty-Acid- Coenzyme A Ligase (No1) | ATP + CoA + elaidate + 4.6296e-05 prot_P41216 → (2E)-octadecenoyl-CoA + AMP + PPi | cytosol | - | Acsl1 | -
Carnitine O-Palmitoyltransferase (arm) | L-carnitine + linolenoyl-CoA → pmet_MA-R01488 | cytosol | - | Cpt1a or Cpt1b or Cpt1c | -
Carnitine O-Palmitoyltransferase (No1) | 2.8461e-06 prot_P97742 + pmet_MA-R01488 → CoA + Alpha-Linolenyl Carnitine | cytosol | - | Cpt1a | -
Transport into the Mitochondria (Carnitine) | Alpha-Linolenyl Carnitine [cytosol] → Alpha-Linolenyl Carnitine [mitochondria] | several | - | Slc25a20 | -
Transport into the Mitochondria (Carnitine) (reversible) | Alpha-Linolenyl Carnitine [mitochondria] → Alpha-Linolenyl Carnitine [cytosol] | several | - | Slc25a20 | -
Carnitine O-Palmitoyltransferase (reversible) (arm) | CoA + Alpha-Linolenyl Carnitine → pmet_MA-R01488_REV | cytosol | - | Cpt1a or Cpt1b or Cpt1c | -
Carnitine O-Palmitoyltransferase (reversible) (No1) | 2.8461e-06 prot_P97742 + pmet_MA-R01488_REV → L-carnitine + linolenoyl-CoA | cytosol | - | Cpt1a | -
Production of Decanoylcarnitine (arm) | decanoyl-CoA + L-carnitine → pmet_MA-R04457 | cytosol | - | Cpt1a or Cpt1b or Cpt1c | -
Production of Decanoylcarnitine (No1) | 2.8461e-06 prot_P97742 + pmet_MA-R04457 → CoA + Decanoyl Carnitine | cytosol | - | Cpt1a | -
Transport of Decanoyl Carnitine into Extra Cellular Space | Decanoyl Carnitine [cytosol] → Decanoyl Carnitine [extracellular] | several | - | - | -
Production of Decanoylcarnitine (reversible) (arm) | CoA + Decanoyl Carnitine → pmet_MA-R04457_REV | cytosol | - | Cpt1a or Cpt1b or Cpt1c | -
Production of Decanoylcarnitine (reversible) (No1) | 2.8461e-06 prot_P97742 + pmet_MA-R04457_REV → decanoyl-CoA + L-carnitine | cytosol | - | Cpt1a | -
Production of Decenoylcarnitine (arm) | L-carnitine + Decenoyl Coenzyme A → pmet_MA-R04462 | cytosol | - | Cpt1a or Cpt1b or Cpt1c | -
Production of Decenoylcarnitine (No1) | 2.8461e-06 prot_P97742 + pmet_MA-R04462 → CoA + Decenoyl Carnitine | cytosol | - | Cpt1a | -
Transport of Decenoyl Carnitine into Extra Cellular Space | Decenoyl Carnitine [cytosol] → Decenoyl Carnitine [extracellular] | several | - | - | -
Production of Decenoylcarnitine (reversible) (arm) | CoA + Decenoyl Carnitine → pmet_MA-R04462_REV | cytosol | - | Cpt1a or Cpt1b or Cpt1c | -
Production of Decenoylcarnitine (reversible) (No1) | 2.8461e-06 prot_P97742 + pmet_MA-R04462_REV → L-carnitine + Decenoyl Coenzyme A | cytosol | - | Cpt1a | -
Production of Decadienoylcarnitine (arm) | L-carnitine + Decadienoyl Coenzyme A → pmet_MA-R04475 | cytosol | - | Cpt1a or Cpt1b or Cpt1c | -
Production of Decadienoylcarnitine (No1) | 2.8461e-06 prot_P97742 + pmet_MA-R04475 → CoA + Decadienoyl Carnitine | cytosol | - | Cpt1a | -
Transport of Decadienoyl Carnitine into the Extra Cellular Space | Decadienoyl Carnitine [cytosol] → Decadienoyl Carnitine [extracellular] | several | - | - | -
Production of Decadienoylcarnitine (reversible) (arm) | CoA + Decadienoyl Carnitine → pmet_MA-R04475_REV | cytosol | - | Cpt1a or Cpt1b or Cpt1c | -
Production of Decadienoylcarnitine (reversible) (No1) | 2.8461e-06 prot_P97742 + pmet_MA-R04475_REV → L-carnitine + Decadienoyl Coenzyme A | cytosol | - | Cpt1a | -
Production of Sebacoylcarnitine (arm) | L-carnitine + Sebacoyl Coenzyme A → pmet_MA-R04491 | cytosol | - | Cpt1a or Cpt1b or Cpt1c | -
Production of Sebacoylcarnitine (No1) | 2.8461e-06 prot_P97742 + pmet_MA-R04491 → CoA + Sebacoyl Carnitine | cytosol | - | Cpt1a | -
Transport of Sebacoyl Carnitine into Extra Cellular Space | Sebacoyl Carnitine [cytosol] → Sebacoyl Carnitine [extracellular] | several | - | - | -
Transport of Sebacoyl Carnitine into Cytosol (reversible) | Sebacoyl Carnitine [cytosol] → Sebacoyl Carnitine [peroxisome] | several | - | Slc25a20 | -
Transport of Sebacoyl Carnitine into Cytosol | Sebacoyl Carnitine [peroxisome] → Sebacoyl Carnitine [cytosol] | several | - | Slc25a20 | -
Production of Sebacoylcarnitine (reversible) (arm) | CoA + Sebacoyl Carnitine → pmet_MA-R04491_REV | cytosol | - | Cpt1a or Cpt1b or Cpt1c | -
Production of Sebacoylcarnitine (reversible) (No1) | 2.8461e-06 prot_P97742 + pmet_MA-R04491_REV → L-carnitine + Sebacoyl Coenzyme A | cytosol | - | Cpt1a | -
Production of 3-Ohdecanoylcarnitinec (arm) | L-carnitine + (S)-hydroxydecanoyl-CoA → pmet_MA-R04504 | cytosol | - | Cpt1a or Cpt1b or Cpt1c | -
Production of 3-Ohdecanoylcarnitinec (No1) | 2.8461e-06 prot_P97742 + pmet_MA-R04504 → CoA + 3-Hydroxydecanoylcarnitine | cytosol | - | Cpt1a | -
Transport of 3-Hydroxydecanoyl Carnitine into Extra Cellular Space | 3-Hydroxydecanoylcarnitine [cytosol] → 3-Hydroxydecanoylcarnitine [extracellular] | several | - | - | -
Production of 3-Ohdecanoylcarnitinec (reversible) (arm) | CoA + 3-Hydroxydecanoylcarnitine → pmet_MA-R04504_REV | cytosol | - | Cpt1a or Cpt1b or Cpt1c | -
Production of 3-Ohdecanoylcarnitinec (reversible) (No1) | 2.8461e-06 prot_P97742 + pmet_MA-R04504_REV → L-carnitine + (S)-hydroxydecanoyl-CoA | cytosol | - | Cpt1a | -
Transport of (S)-3-Hydroxydecanoyl Coenzyme A from Mitochondria into the Cytosol (reversible) | (S)-hydroxydecanoyl-CoA [cytosol] → (S)-hydroxydecanoyl-CoA [mitochondria] | several | - | Dbi | -
Transport of (S)-3-Hydroxydecanoyl Coenzyme A from Mitochondria into the Cytosol | (S)-hydroxydecanoyl-CoA [mitochondria] → (S)-hydroxydecanoyl-CoA [cytosol] | several | - | Dbi | -
Production of Dodecanoylcarnitine (arm) | lauroyl-CoA + L-carnitine → pmet_MA-R04506 | cytosol | - | Cpt1a or Cpt1b or Cpt1c | -
Production of Dodecanoylcarnitine (No1) | 2.8461e-06 prot_P97742 + pmet_MA-R04506 → CoA + Lauroyl Carnitine | cytosol | - | Cpt1a | -
Transport of Lauroyl Carnitine into Extra Cellular Space | Lauroyl Carnitine [cytosol] → Lauroyl Carnitine [extracellular] | several | - | - | -
Production of Dodecanoylcarnitine (reversible) (arm) | CoA + Lauroyl Carnitine → pmet_MA-R04506_REV | cytosol | - | Cpt1a or Cpt1b or Cpt1c | -
Production of Dodecanoylcarnitine (reversible) (No1) | 2.8461e-06 prot_P97742 + pmet_MA-R04506_REV → lauroyl-CoA + L-carnitine | cytosol | - | Cpt1a | -
Production of Dodecenoylcarnitine (arm) | L-carnitine + (2E)-dodecenoyl-CoA → pmet_MA-R04508 | cytosol | - | Cpt1a or Cpt1b or Cpt1c | -
Production of Dodecenoylcarnitine (No1) | 2.8461e-06 prot_P97742 + pmet_MA-R04508 → CoA + Dodecenoyl Carnitine | cytosol | - | Cpt1a | -
Transport of Dodecenoyl Carnitine into Extra Cellular Space | Dodecenoyl Carnitine [cytosol] → Dodecenoyl Carnitine [extracellular] | several | - | - | -
Production of Dodecenoylcarnitine (reversible) (arm) | CoA + Dodecenoyl Carnitine → pmet_MA-R04508_REV | cytosol | - | Cpt1a or Cpt1b or Cpt1c | -
Production of Dodecenoylcarnitine (reversible) (No1) | 2.8461e-06 prot_P97742 + pmet_MA-R04508_REV → L-carnitine + (2E)-dodecenoyl-CoA | cytosol | - | Cpt1a | -
Production of 3-Ohdodecanoylcarnitinec (arm) | L-carnitine + (S)-3-hydroxydodecanoyl-CoA → pmet_MA-R04522 | cytosol | - | Cpt1a or Cpt1b or Cpt1c | -
Production of 3-Ohdodecanoylcarnitinec (No1) | 2.8461e-06 prot_P97742 + pmet_MA-R04522 → CoA + 3-Hydroxydodecanoylcarnitine | cytosol | - | Cpt1a | -
Transport of 3-Hydroxydodecanoyl Carnitine into Extra Cellular Space | 3-Hydroxydodecanoylcarnitine [cytosol] → 3-Hydroxydodecanoylcarnitine [extracellular] | several | - | - | -
Production of 3-Ohdodecanoylcarnitinec (reversible) (arm) | CoA + 3-Hydroxydodecanoylcarnitine → pmet_MA-R04522_REV | cytosol | - | Cpt1a or Cpt1b or Cpt1c | -
Production of 3-Ohdodecanoylcarnitinec (reversible) (No1) | 2.8461e-06 prot_P97742 + pmet_MA-R04522_REV → L-carnitine + (S)-3-hydroxydodecanoyl-CoA | cytosol | - | Cpt1a | -
Transport of (S)-3-Hydroxydodecanoyl Coenzyme A from Mitochondria into the Cytosol (reversible) | (S)-3-hydroxydodecanoyl-CoA [cytosol] → (S)-3-hydroxydodecanoyl-CoA [mitochondria] | several | - | Dbi | -
Transport of (S)-3-Hydroxydodecanoyl Coenzyme A from Mitochondria into the Cytosol | (S)-3-hydroxydodecanoyl-CoA [mitochondria] → (S)-3-hydroxydodecanoyl-CoA [cytosol] | several | - | Dbi | -
Production of Myristoylcarnitine (arm) | L-carnitine + myristoyl-CoA → pmet_MA-R04562 | cytosol | - | Cpt1a or Cpt1b or Cpt1c | -
Production of Myristoylcarnitine (No1) | 2.8461e-06 prot_P97742 + pmet_MA-R04562 → CoA + tetradecanoylcarnitine | cytosol | - | Cpt1a | -
Production of Myristoylcarnitine (reversible) (arm) | CoA + tetradecanoylcarnitine → pmet_MA-R04562_REV | cytosol | - | Cpt1a or Cpt1b or Cpt1c | -
Production of Myristoylcarnitine (reversible) (No1) | 2.8461e-06 prot_P97742 + pmet_MA-R04562_REV → L-carnitine + myristoyl-CoA | cytosol | - | Cpt1a | -
Production of Tetradecenoylcarnitine (arm) | L-carnitine + Tetradecenoyl Coenzyme A → pmet_MA-R04569 | cytosol | - | Cpt1a or Cpt1b or Cpt1c | -
Production of Tetradecenoylcarnitine (No1) | 2.8461e-06 prot_P97742 + pmet_MA-R04569 → CoA + Tetradecenoyl Carnitine | cytosol | - | Cpt1a | -
Transport of Tetradecenoyl Carnitine into Extra Cellular Space | Tetradecenoyl Carnitine [cytosol] → Tetradecenoyl Carnitine [extracellular] | several | - | - | -
Production of Tetradecenoylcarnitine (reversible) (arm) | CoA + Tetradecenoyl Carnitine → pmet_MA-R04569_REV | cytosol | - | Cpt1a or Cpt1b or Cpt1c | -
Production of Tetradecenoylcarnitine (reversible) (No1) | 2.8461e-06 prot_P97742 + pmet_MA-R04569_REV → L-carnitine + Tetradecenoyl Coenzyme A | cytosol | - | Cpt1a | -
Production of 3-Hydroxytetradecenoyl Carnitine (arm) | L-carnitine + 3-Hydroxy Tetradecenoyl-7 Coenzyme A → pmet_MA-R04571 | cytosol | - | Cpt1a or Cpt1b or Cpt1c | -
Production of 3-Hydroxytetradecenoyl Carnitine (No1) | 2.8461e-06 prot_P97742 + pmet_MA-R04571 → CoA + 3-Hydroxy Tetradecenoyl-7-Carnitine | cytosol | - | Cpt1a | -
Excretion of 3-Hydroxy Tetradecenoyl-7-Carnitine | 3-Hydroxy Tetradecenoyl-7-Carnitine [cytosol] → 3-Hydroxy Tetradecenoyl-7-Carnitine [extracellular] | several | - | - | -
Production of 3-Hydroxytetradecenoyl Carnitine (reversible) (arm) | CoA + 3-Hydroxy Tetradecenoyl-7-Carnitine → pmet_MA-R04571_REV | cytosol | - | Cpt1a or Cpt1b or Cpt1c | -
Production of 3-Hydroxytetradecenoyl Carnitine (reversible) (No1) | 2.8461e-06 prot_P97742 + pmet_MA-R04571_REV → L-carnitine + 3-Hydroxy Tetradecenoyl-7 Coenzyme A | cytosol | - | Cpt1a | -
Transport of 3-Hydroxytetradecenoyl Coenzyme A from Mitochondria into Cytosol (reversible) | 3-Hydroxy Tetradecenoyl-7 Coenzyme A [cytosol] → 3-Hydroxy Tetradecenoyl-7 Coenzyme A [mitochondria] | several | - | Dbi | -
Transport of 3-Hydroxytetradecenoyl Coenzyme A from Mitochondria into Cytosol | 3-Hydroxy Tetradecenoyl-7 Coenzyme A [mitochondria] → 3-Hydroxy Tetradecenoyl-7 Coenzyme A [cytosol] | several | - | Dbi | -
Production of Tetradecadienoylcarnitine (arm) | L-carnitine + Tetradecadienoyl Coenzyme A → pmet_MA-R04581 | cytosol | - | Cpt1a or Cpt1b or Cpt1c | -
Production of Tetradecadienoylcarnitine (No1) | 2.8461e-06 prot_P97742 + pmet_MA-R04581 → CoA + Tetradecadienoyl Carnitine | cytosol | - | Cpt1a | -
Transport of Tetradecadienoyl Carnitine into Extra Cellular Space | Tetradecadienoyl Carnitine [cytosol] → Tetradecadienoyl Carnitine [extracellular] | several | - | - | -
Production of Tetradecadienoylcarnitine (reversible) (arm) | CoA + Tetradecadienoyl Carnitine → pmet_MA-R04581_REV | cytosol | - | Cpt1a or Cpt1b or Cpt1c | -
Production of Tetradecadienoylcarnitine (reversible) (No1) | 2.8461e-06 prot_P97742 + pmet_MA-R04581_REV → L-carnitine + Tetradecadienoyl Coenzyme A | cytosol | - | Cpt1a | -
Production of 3-Hydroxytetradeca Dienoyl Carnitine (arm) | L-carnitine + 3-Hydroxy Trans5,8Tetradecadienoyl Coenzyme A → pmet_MA-R04598 | cytosol | - | Cpt1a or Cpt1b or Cpt1c | -
Production of 3-Hydroxytetradeca Dienoyl Carnitine (No1) | 2.8461e-06 prot_P97742 + pmet_MA-R04598 → CoA + 3-Hydroxy Trans5,8Tetradecadienoyl Carnitine | cytosol | - | Cpt1a | -
Excretion of 3-Hydroxy Trans5,8Tetradecadienoyl Carnitine | 3-Hydroxy Trans5,8Tetradecadienoyl Carnitine [cytosol] → 3-Hydroxy Trans5,8Tetradecadienoyl Carnitine [extracellular] | several | - | - | -
Production of 3-Hydroxytetradeca Dienoyl Carnitine (reversible) (arm) | CoA + 3-Hydroxy Trans5,8Tetradecadienoyl Carnitine → pmet_MA-R04598_REV | cytosol | - | Cpt1a or Cpt1b or Cpt1c | -
Production of 3-Hydroxytetradeca Dienoyl Carnitine (reversible) (No1) | 2.8461e-06 prot_P97742 + pmet_MA-R04598_REV → L-carnitine + 3-Hydroxy Trans5,8Tetradecadienoyl Coenzyme A | cytosol | - | Cpt1a | -
Transport of 3-Hydroxytetradeca Dienoyl Coenzyme A from Mitochondria into Cytosol (reversible) | 3-Hydroxy Trans5,8Tetradecadienoyl Coenzyme A [cytosol] → 3-Hydroxy Trans5,8Tetradecadienoyl Coenzyme A [mitochondria] | several | - | Dbi | -
Transport of 3-Hydroxytetradeca Dienoyl Coenzyme A from Mitochondria into Cytosol | 3-Hydroxy Trans5,8Tetradecadienoyl Coenzyme A [mitochondria] → 3-Hydroxy Trans5,8Tetradecadienoyl Coenzyme A [cytosol] | several | - | Dbi | -
Production of 3-Hydroxytetradecanoylcarnitine (arm) | L-carnitine + (S)-3-hydroxytetradecanoyl-CoA → pmet_MA-R04610 | cytosol | - | Cpt1a or Cpt1b or Cpt1c | -
Production of 3-Hydroxytetradecanoylcarnitine (No1) | 2.8461e-06 prot_P97742 + pmet_MA-R04610 → CoA + 3-Hydroxy-Tetradecanoyl Carnitine | cytosol | - | Cpt1a | -
Transport of 3-Hydroxy-Tetradecanoyl Carnitine into Extra Cellular Space | 3-Hydroxy-Tetradecanoyl Carnitine [cytosol] → 3-Hydroxy-Tetradecanoyl Carnitine [extracellular] | several | - | - | -
Production of 3-Hydroxytetradecanoylcarnitine (reversible) (arm) | CoA + 3-Hydroxy-Tetradecanoyl Carnitine → pmet_MA-R04610_REV | cytosol | - | Cpt1a or Cpt1b or Cpt1c | -
Production of 3-Hydroxytetradecanoylcarnitine (reversible) (No1) | 2.8461e-06 prot_P97742 + pmet_MA-R04610_REV → L-carnitine + (S)-3-hydroxytetradecanoyl-CoA | cytosol | - | Cpt1a | -
Transport of (S)-3-Hydroxytetradecanoyl Coenzyme A from Mitochondria into the Cytosol (reversible) | (S)-3-hydroxytetradecanoyl-CoA [cytosol] → (S)-3-hydroxytetradecanoyl-CoA [mitochondria] | several | - | Dbi | -
Transport of (S)-3-Hydroxytetradecanoyl Coenzyme A from Mitochondria into the Cytosol | (S)-3-hydroxytetradecanoyl-CoA [mitochondria] → (S)-3-hydroxytetradecanoyl-CoA [cytosol] | several | - | Dbi | -
Production of 3-Hydroxyhexadecenoylcarnitine (arm) | L-carnitine + 3-Hydroxyhexadecenoyl Coenzyme A → pmet_MA-R04613 | cytosol | - | Cpt1a or Cpt1b or Cpt1c | -
Production of 3-Hydroxyhexadecenoylcarnitine (No1) | 2.8461e-06 prot_P97742 + pmet_MA-R04613 → CoA + 3-Hydroxyhexadecenoylcarnitine | cytosol | - | Cpt1a | -
Transport of 3-Hydroxyhexadecenoyl Carnitine into Extra Cellular Space | 3-Hydroxyhexadecenoylcarnitine [cytosol] → 3-Hydroxyhexadecenoylcarnitine [extracellular] | several | - | - | -
Production of 3-Hydroxyhexadecenoylcarnitine (reversible) (arm) | CoA + 3-Hydroxyhexadecenoylcarnitine → pmet_MA-R04613_REV | cytosol | - | Cpt1a or Cpt1b or Cpt1c | -
Production of 3-Hydroxyhexadecenoylcarnitine (reversible) (No1) | 2.8461e-06 prot_P97742 + pmet_MA-R04613_REV → L-carnitine + 3-Hydroxyhexadecenoyl Coenzyme A | cytosol | - | Cpt1a | -
Transport of 3-Hydroxyhexadecenoylcoa from Mitochondria into the Cytosol (reversible) | 3-Hydroxyhexadecenoyl Coenzyme A [cytosol] → 3-Hydroxyhexadecenoyl Coenzyme A [mitochondria] | several | - | Dbi | -
Transport of 3-Hydroxyhexadecenoylcoa from Mitochondria into the Cytosol | 3-Hydroxyhexadecenoyl Coenzyme A [mitochondria] → 3-Hydroxyhexadecenoyl Coenzyme A [cytosol] | several | - | Dbi | -
Production of 3-Hydroxy Hexadecadienoyl Carnitine (arm) | L-carnitine + 3-Hydroxy Trans7,10-Hexadecadienoyl Coenzyme A → pmet_MA-R04620 | cytosol | - | Cpt1a or Cpt1b or Cpt1c | -
Production of 3-Hydroxy Hexadecadienoyl Carnitine (No1) | 2.8461e-06 prot_P97742 + pmet_MA-R04620 → CoA + 3-Hydroxy Trans7,10-Hexadecadienoyl Carnitine | cytosol | - | Cpt1a | -
Excretion of 3-Hydroxy Trans7,10-Hexadecadienoyl Carnitine | 3-Hydroxy Trans7,10-Hexadecadienoyl Carnitine [cytosol] → 3-Hydroxy Trans7,10-Hexadecadienoyl Carnitine [extracellular] | several | - | - | -
Production of 3-Hydroxy Hexadecadienoyl Carnitine (reversible) (arm) | CoA + 3-Hydroxy Trans7,10-Hexadecadienoyl Carnitine → pmet_MA-R04620_REV | cytosol | - | Cpt1a or Cpt1b or Cpt1c | -
Production of 3-Hydroxy Hexadecadienoyl Carnitine (reversible) (No1) | 2.8461e-06 prot_P97742 + pmet_MA-R04620_REV → L-carnitine + 3-Hydroxy Trans7,10-Hexadecadienoyl Coenzyme A | cytosol | - | Cpt1a | -
Transport of 3-Hydroxy Trans7, 10-Hexadecadienoylcoa from Mitochondria into Cytosol (reversible) | 3-Hydroxy Trans7,10-Hexadecadienoyl Coenzyme A [cytosol] → 3-Hydroxy Trans7,10-Hexadecadienoyl Coenzyme A [mitochondria] | several | - | Dbi | -
Transport of 3-Hydroxy Trans7, 10-Hexadecadienoylcoa from Mitochondria into Cytosol | 3-Hydroxy Trans7,10-Hexadecadienoyl Coenzyme A [mitochondria] → 3-Hydroxy Trans7,10-Hexadecadienoyl Coenzyme A [cytosol] | several | - | Dbi | -
Production of Hexadecanedioylcarnitine (arm) | L-carnitine + Hexadecanedioyl Coenzyme A → pmet_MA-R04624 | cytosol | - | Cpt1a or Cpt1b or Cpt1c | -
Production of Hexadecanedioylcarnitine (No1) | 2.8461e-06 prot_P97742 + pmet_MA-R04624 → CoA + Hexadecanedioic Acid Mono-L-Carnitine Ester | cytosol | - | Cpt1a | -
Transport of Hexadecanedioic Acid Mono-L-Carnitine Ester into Extra Cellular Space | Hexadecanedioic Acid Mono-L-Carnitine Ester [cytosol] → Hexadecanedioic Acid Mono-L-Carnitine Ester [extracellular] | several | - | - | -
Production of Hexadecanedioylcarnitine (reversible) (arm) | CoA + Hexadecanedioic Acid Mono-L-Carnitine Ester → pmet_MA-R04624_REV | cytosol | - | Cpt1a or Cpt1b or Cpt1c | -
Production of Hexadecanedioylcarnitine (reversible) (No1) | 2.8461e-06 prot_P97742 + pmet_MA-R04624_REV → L-carnitine + Hexadecanedioyl Coenzyme A | cytosol | - | Cpt1a | -
Transport of Hexadecanedioyl Coa (reversible) | Hexadecanedioyl Coenzyme A [cytosol] → Hexadecanedioyl Coenzyme A [endoplasmic reticulum] | several | - | Dbi | -
Transport of Hexadecanedioyl Coa | Hexadecanedioyl Coenzyme A [endoplasmic reticulum] → Hexadecanedioyl Coenzyme A [cytosol] | several | - | Dbi | -
Transport of Hexadecanedioyl Coa | Hexadecanedioyl Coenzyme A [endoplasmic reticulum] → Hexadecanedioyl Coenzyme A [peroxisome] | several | - | Dbi | -
Fatty Acid Beta Oxidation (C16Dc->C14Dc), Peroxisomal (arm) | CoA + H2O + NAD+ + O2 + Hexadecanedioyl Coenzyme A → pmet_MA-R05331 | peroxisome | - | (Acaa1a and Acox1 and Ehhadh and Hsd17b4) or (Acaa1b and Acox1 and Ehhadh and Hsd17b4) | -
Fatty Acid Beta Oxidation (C16Dc->C14Dc), Peroxisomal (No1) | 1.5288e-07 prot_Q9R0H0 [cytosol] + 1.5288e-07 prot_Q9DBM2 [cytosol] + 1.5288e-07 prot_P51660 [cytosol] + 1.5288e-07 prot_Q921H8 [cytosol] + pmet_MA-R05331 [peroxisome] → acetyl-CoA [peroxisome] + H+ [peroxisome] + H2O2 [peroxisome] + NADH [peroxisome] + Tetradecanedioyl Coenzyme A [peroxisome] | several | - | Acaa1a and Acox1 and Ehhadh and Hsd17b4 | -
Fatty Acid Beta Oxidation (C14Dc->C12Dc), Peroxisomal (arm) | CoA + H2O + NAD+ + O2 + Tetradecanedioyl Coenzyme A → pmet_MA-R05182 | peroxisome | - | (Acaa1a and Acox1 and Ehhadh and Hsd17b4) or (Acaa1b and Acox1 and Ehhadh and Hsd17b4) | -
Fatty Acid Beta Oxidation (C14Dc->C12Dc), Peroxisomal (No1) | 1.5288e-07 prot_Q9R0H0 [cytosol] + 1.5288e-07 prot_Q9DBM2 [cytosol] + 1.5288e-07 prot_P51660 [cytosol] + 1.5288e-07 prot_Q921H8 [cytosol] + pmet_MA-R05182 [peroxisome] → acetyl-CoA [peroxisome] + H+ [peroxisome] + H2O2 [peroxisome] + NADH [peroxisome] + Dodecanedioyl Coenzyme A [peroxisome] | several | - | Acaa1a and Acox1 and Ehhadh and Hsd17b4 | -
Thioesterification of Dodecanedioyl Coenzyme A for Release into Cytosol (No1) | H2O [peroxisome] + Dodecanedioyl Coenzyme A [peroxisome] + 6.1728e-07 prot_P58137 [cytosol] → CoA [peroxisome] + H+ [peroxisome] + Dodecanedioic Acid [peroxisome] | several | - | Acot8 | -
Transport of Dodecanedioic Acid by Diffusion | Dodecanedioic Acid [peroxisome] → Dodecanedioic Acid [cytosol] | several | - | - | -
Activation of Dodecanedioic Acid | ATP + CoA + Dodecanedioic Acid → AMP + PPi + Dodecanedioyl Coenzyme A | cytosol | - | - | -
Formation of Dodecanedioyl Carnitine (arm) | L-carnitine + Dodecanedioyl Coenzyme A → pmet_MA-R05104 | cytosol | - | Cpt1a or Cpt1b or Cpt1c | -
Formation of Dodecanedioyl Carnitine (No1) | 2.8461e-06 prot_P97742 + pmet_MA-R05104 → CoA + Dodecanedioyl Carnitine | cytosol | - | Cpt1a | -
Excretion of Dodecanedioyl Carnitine | Dodecanedioyl Carnitine [cytosol] → Dodecanedioyl Carnitine [extracellular] | several | - | - | -
Transport of Dodecanedioyl Carnitine into Cytosol (reversible) | Dodecanedioyl Carnitine [cytosol] → Dodecanedioyl Carnitine [peroxisome] | several | - | Slc25a20 | -
Transport of Dodecanedioyl Carnitine into Cytosol | Dodecanedioyl Carnitine [peroxisome] → Dodecanedioyl Carnitine [cytosol] | several | - | Slc25a20 | -
Formation of Dodecanedioyl Carnitine (reversible) (arm) | CoA + Dodecanedioyl Carnitine → pmet_MA-R05104_REV | cytosol | - | Cpt1a or Cpt1b or Cpt1c | -
Formation of Dodecanedioyl Carnitine (reversible) (No1) | 2.8461e-06 prot_P97742 + pmet_MA-R05104_REV → L-carnitine + Dodecanedioyl Coenzyme A | cytosol | - | Cpt1a | -
Production of 3-Hydroxyhexadecanoylcarnitinec (arm) | L-carnitine + 3-Hydroxyhexadecanoyl Coenzyme A → pmet_MA-R04634 | cytosol | - | Cpt1a or Cpt1b or Cpt1c | -
Production of 3-Hydroxyhexadecanoylcarnitinec (No1) | 2.8461e-06 prot_P97742 + pmet_MA-R04634 → CoA + 3-Hydroxyhexadecanoylcarnitine | cytosol | - | Cpt1a | -
Transport of 3-Hydroxyhexadecanoyl Carnitine into Extra Cellular Space | 3-Hydroxyhexadecanoylcarnitine [cytosol] → 3-Hydroxyhexadecanoylcarnitine [extracellular] | several | - | - | -
Production of 3-Hydroxyhexadecanoylcarnitinec (reversible) (arm) | CoA + 3-Hydroxyhexadecanoylcarnitine → pmet_MA-R04634_REV | cytosol | - | Cpt1a or Cpt1b or Cpt1c | -
Production of 3-Hydroxyhexadecanoylcarnitinec (reversible) (No1) | 2.8461e-06 prot_P97742 + pmet_MA-R04634_REV → L-carnitine + 3-Hydroxyhexadecanoyl Coenzyme A | cytosol | - | Cpt1a | -
Transport of 3-Hydroxyhexadecanoylcoa from Mitochondria into the Cytosol (reversible) | 3-Hydroxyhexadecanoyl Coenzyme A [cytosol] → 3-Hydroxyhexadecanoyl Coenzyme A [mitochondria] | several | - | Dbi | -
Transport of 3-Hydroxyhexadecanoylcoa from Mitochondria into the Cytosol | 3-Hydroxyhexadecanoyl Coenzyme A [mitochondria] → 3-Hydroxyhexadecanoyl Coenzyme A [cytosol] | several | - | Dbi | -
Production of 3-Hydroxyoctadecenoylcarnitinec (arm) | L-carnitine + 3-Hydroxyoctadecenoyl Coenzyme A → pmet_MA-R04636 | cytosol | - | Cpt1a or Cpt1b or Cpt1c | -
Production of 3-Hydroxyoctadecenoylcarnitinec (No1) | 2.8461e-06 prot_P97742 + pmet_MA-R04636 → CoA + 3-Hydroxy-Octadecenoyl Carnitine | cytosol | - | Cpt1a | -
Transport of 3-Hydroxy-Octadecenoyl Carnitine into Extra Cellular Space | 3-Hydroxy-Octadecenoyl Carnitine [cytosol] → 3-Hydroxy-Octadecenoyl Carnitine [extracellular] | several | - | - | -
Production of 3-Hydroxyoctadecenoylcarnitinec (reversible) (arm) | CoA + 3-Hydroxy-Octadecenoyl Carnitine → pmet_MA-R04636_REV | cytosol | - | Cpt1a or Cpt1b or Cpt1c | -
Production of 3-Hydroxyoctadecenoylcarnitinec (reversible) (No1) | 2.8461e-06 prot_P97742 + pmet_MA-R04636_REV → L-carnitine + 3-Hydroxyoctadecenoyl Coenzyme A | cytosol | - | Cpt1a | -
Transport of 3-Hydroxyoctadecenoylcoa from Mitochondria into the Cytosol (reversible) | 3-Hydroxyoctadecenoyl Coenzyme A [cytosol] → 3-Hydroxyoctadecenoyl Coenzyme A [mitochondria] | several | - | Dbi | -
Transport of 3-Hydroxyoctadecenoylcoa from Mitochondria into the Cytosol | 3-Hydroxyoctadecenoyl Coenzyme A [mitochondria] → 3-Hydroxyoctadecenoyl Coenzyme A [cytosol] | several | - | Dbi | -
Production of 3-Hydroxyoctadecadienoylcarnitine (arm) | L-carnitine + 3-Hydroxyoctadecadienoyl Coenzyme A → pmet_MA-R04638 | cytosol | - | Cpt1a or Cpt1b or Cpt1c | -
Production of 3-Hydroxyoctadecadienoylcarnitine (No1) | 2.8461e-06 prot_P97742 + pmet_MA-R04638 → CoA + 3-Hydroxyoctadecadienoylcarnitine | cytosol | - | Cpt1a | -
Transport of 3-Hydroxyoctadecadienoyl Carnitine into Extra Cellular Space | 3-Hydroxyoctadecadienoylcarnitine [cytosol] → 3-Hydroxyoctadecadienoylcarnitine [extracellular] | several | - | - | -
Production of 3-Hydroxyoctadecadienoylcarnitine (reversible) (arm) | CoA + 3-Hydroxyoctadecadienoylcarnitine → pmet_MA-R04638_REV | cytosol | - | Cpt1a or Cpt1b or Cpt1c | -
Production of 3-Hydroxyoctadecadienoylcarnitine (reversible) (No1) | 2.8461e-06 prot_P97742 + pmet_MA-R04638_REV → L-carnitine + 3-Hydroxyoctadecadienoyl Coenzyme A | cytosol | - | Cpt1a | -
Transport of 3-Hydroxyoctadecadienoyl Coenzyme A from Mitochondria into Cytosol (reversible) | 3-Hydroxyoctadecadienoyl Coenzyme A [cytosol] → 3-Hydroxyoctadecadienoyl Coenzyme A [mitochondria] | several | - | Dbi | -
Transport of 3-Hydroxyoctadecadienoyl Coenzyme A from Mitochondria into Cytosol | 3-Hydroxyoctadecadienoyl Coenzyme A [mitochondria] → 3-Hydroxyoctadecadienoyl Coenzyme A [cytosol] | several | - | Dbi | -
Production of 3-Hydroxyoctadecanoylcarnitine (arm) | L-carnitine + (S)-3-Hydroxyoctadecanoyl Coenzyme A → pmet_MA-R04639 | cytosol | - | Cpt1a or Cpt1b or Cpt1c | -
Production of 3-Hydroxyoctadecanoylcarnitine (No1) | 2.8461e-06 prot_P97742 + pmet_MA-R04639 → CoA + 3-Hydroxyoctadecanoyl Carnitine | cytosol | - | Cpt1a | -
Transport of 3-Hydroxyoctadecanoyl Carnitine into Extra Cellular Space | 3-Hydroxyoctadecanoyl Carnitine [cytosol] → 3-Hydroxyoctadecanoyl Carnitine [extracellular] | several | - | - | -
Production of 3-Hydroxyoctadecanoylcarnitine (reversible) (arm) | CoA + 3-Hydroxyoctadecanoyl Carnitine → pmet_MA-R04639_REV | cytosol | - | Cpt1a or Cpt1b or Cpt1c | -
Production of 3-Hydroxyoctadecanoylcarnitine (reversible) (No1) | 2.8461e-06 prot_P97742 + pmet_MA-R04639_REV → L-carnitine + (S)-3-Hydroxyoctadecanoyl Coenzyme A | cytosol | - | Cpt1a | -
Transport of (S)-3-Hydroxyoctadecanoyl Coenzyme A from Mitochondria into the Cytosol (reversible) | (S)-3-Hydroxyoctadecanoyl Coenzyme A [cytosol] → (S)-3-Hydroxyoctadecanoyl Coenzyme A [mitochondria] | several | - | Dbi | -
Transport of (S)-3-Hydroxyoctadecanoyl Coenzyme A from Mitochondria into the Cytosol | (S)-3-Hydroxyoctadecanoyl Coenzyme A [mitochondria] → (S)-3-Hydroxyoctadecanoyl Coenzyme A [cytosol] | several | - | Dbi | -
Production of 3-Hydroxybytyryl Carnitinec (arm) | L-carnitine + (R)-3-hydroxybutanoyl-CoA → pmet_MA-R04671 | cytosol | - | Cpt1a or Cpt1b or Cpt1c | -
Production of 3-Hydroxybytyryl Carnitinec (No1) | 2.8461e-06 prot_P97742 + pmet_MA-R04671 → CoA + 3-Hydroxy Butyryl Carnitine | cytosol | - | Cpt1a | -
Transport of 3-Hydroxy Butyryl Carnitine into Extra Cellular Space | 3-Hydroxy Butyryl Carnitine [cytosol] → 3-Hydroxy Butyryl Carnitine [extracellular] | several | - | - | -
Production of 3-Hydroxybytyryl Carnitinec (reversible) (arm) | CoA + 3-Hydroxy Butyryl Carnitine → pmet_MA-R04671_REV | cytosol | - | Cpt1a or Cpt1b or Cpt1c | -
Production of 3-Hydroxybytyryl Carnitinec (reversible) (No1) | 2.8461e-06 prot_P97742 + pmet_MA-R04671_REV → L-carnitine + (R)-3-hydroxybutanoyl-CoA | cytosol | - | Cpt1a | -
Transport of (R)-3-Hydroxybutanoyl Coenzyme A into Cytosol (reversible) | (R)-3-hydroxybutanoyl-CoA [cytosol] → (R)-3-hydroxybutanoyl-CoA [mitochondria] | several | - | Dbi | -
Transport of (R)-3-Hydroxybutanoyl Coenzyme A into Cytosol | (R)-3-hydroxybutanoyl-CoA [mitochondria] → (R)-3-hydroxybutanoyl-CoA [cytosol] | several | - | Dbi | -
Production of Isovalerylcarnitine (arm) | L-carnitine + isovaleryl-CoA → pmet_MA-R04707 | cytosol | - | Cpt1a or Cpt1b or Cpt1c | -
Production of Isovalerylcarnitine (No1) | 2.8461e-06 prot_P97742 + pmet_MA-R04707 → CoA + Isovaleryl Carnitine | cytosol | - | Cpt1a | -
Transport of Isovaleryl Carnitine into the Extra Cellular Space | Isovaleryl Carnitine [cytosol] → Isovaleryl Carnitine [extracellular] | several | - | - | -
Production of Isovalerylcarnitine (reversible) (arm) | CoA + Isovaleryl Carnitine → pmet_MA-R04707_REV | cytosol | - | Cpt1a or Cpt1b or Cpt1c | -
Production of Isovalerylcarnitine (reversible) (No1) | 2.8461e-06 prot_P97742 + pmet_MA-R04707_REV → L-carnitine + isovaleryl-CoA | cytosol | - | Cpt1a | -
Production of Tiglylcarnitine (arm) | L-carnitine + tiglyl-CoA → pmet_MA-R04711 | cytosol | - | Cpt1a or Cpt1b or Cpt1c | -
Production of Tiglylcarnitine (No1) | 2.8461e-06 prot_P97742 + pmet_MA-R04711 → CoA + Tiglyl Carnitine | cytosol | - | Cpt1a | -
Transport of Tiglyl Carnitine into the Extra Cellular Fluid | Tiglyl Carnitine [cytosol] → Tiglyl Carnitine [extracellular] | several | - | - | -
Production of Tiglylcarnitine (reversible) (arm) | CoA + Tiglyl Carnitine → pmet_MA-R04711_REV | cytosol | - | Cpt1a or Cpt1b or Cpt1c | -
Production of Tiglylcarnitine (reversible) (No1) | 2.8461e-06 prot_P97742 + pmet_MA-R04711_REV → L-carnitine + tiglyl-CoA | cytosol | - | Cpt1a | -
Production of Hexanoylcarnitine (arm) | hexanoyl-CoA + L-carnitine → pmet_MA-R04719 | cytosol | - | Cpt1a or Cpt1b or Cpt1c | -
Production of Hexanoylcarnitine (No1) | 9.1374e-06 prot_P97742 + pmet_MA-R04719 → CoA + Hexanoyl Carnitine | cytosol | - | Cpt1a | -
Transport of Hexanoyl Carnitine into the Extra Cellular Fluid | Hexanoyl Carnitine [cytosol] → Hexanoyl Carnitine [extracellular] | several | - | - | -
Production of Hexanoylcarnitine (reversible) (arm) | CoA + Hexanoyl Carnitine → pmet_MA-R04719_REV | cytosol | - | Cpt1a or Cpt1b or Cpt1c | -
Production of Hexanoylcarnitine (reversible) (No1) | 2.8461e-06 prot_P97742 + pmet_MA-R04719_REV → hexanoyl-CoA + L-carnitine | cytosol | - | Cpt1a | -
Acylcoa Hydrolase, Cytosolic | H2O + hexanoyl-CoA → CoA + H+ + Hexanoate (N-C6:0) | cytosol | 3.1.2.2 | - | -
Acylcoa Hydrolase, Cytosolic (reversible) | CoA + H+ + Hexanoate (N-C6:0) → H2O + hexanoyl-CoA | cytosol | 3.1.2.2 | - | -
Formation of Hexanoic Acid | H2O + hexanoyl-CoA → CoA + H+ + hexanoic acid | cytosol | - | - | -
Formation of 5-Hydroxy-Hexanoate | H+ + hexanoic acid + NADPH + O2 → H2O + NADP+ + 5-Hydroxyhexanoic Acid | cytosol | - | - | -
Production of Adipoylcarnitine (arm) | L-carnitine + Adipoyl Coenzyme A → pmet_MA-R04745 | cytosol | - | Cpt1a or Cpt1b or Cpt1c | -
Production of Adipoylcarnitine (No1) | 2.8461e-06 prot_P97742 + pmet_MA-R04745 → CoA + Adipoyl Carnitine | cytosol | - | Cpt1a | -
Transport of Adipoyl Carnitine into the Extra Cellular Fluid | Adipoyl Carnitine [cytosol] → Adipoyl Carnitine [extracellular] | several | - | - | -
Transport of Adipoyl Carnitine into Cytosol (reversible) | Adipoyl Carnitine [cytosol] → Adipoyl Carnitine [peroxisome] | several | - | Slc25a20 | -
Transport of Adipoyl Carnitine into Cytosol | Adipoyl Carnitine [peroxisome] → Adipoyl Carnitine [cytosol] | several | - | Slc25a20 | -
Production of Adipoylcarnitine (reversible) (arm) | CoA + Adipoyl Carnitine → pmet_MA-R04745_REV | cytosol | - | Cpt1a or Cpt1b or Cpt1c | -
Production of Adipoylcarnitine (reversible) (No1) | 2.8461e-06 prot_P97742 + pmet_MA-R04745_REV → L-carnitine + Adipoyl Coenzyme A | cytosol | - | Cpt1a | -
Production of Ocetenoylcarnitine (arm) | L-carnitine + Octenoyl Coenzyme A → pmet_MA-R04749 | cytosol | - | Cpt1a or Cpt1b or Cpt1c | -
Production of Ocetenoylcarnitine (No1) | 2.8461e-06 prot_P97742 + pmet_MA-R04749 → CoA + Octenoyl Carnitine | cytosol | - | Cpt1a | -
Transport of Octenoyl Carnitine into the Extra Cellular Space | Octenoyl Carnitine [cytosol] → Octenoyl Carnitine [extracellular] | several | - | - | -